Pathway: Pantothenate and CoA biosynthesis - Staphylococcus aureus subsp. aureus USA300_FPR3757 (CA-MRSA)
KEGG pathway saa00770
Organism: Staphylococcus aureus subsp. aureus USA300_FPR3757 (CA-MRSA) (Prokaryotes > Bacteria > Bacilli > Staphylococcus)
Genes are placed on KEGG's reference pathway by orthology. The organism may not use every step.
Class: Metabolism > Metabolism of cofactors and vitamins

[Pantothenate biosynthesis, valine/L-aspartate => pantothenate (module M00119, complete in this genome)]
1. L-Valine <=> 3-Methyl-2-oxobutanoic acid. L-Valine + 2-Oxoglutarate <=> 3-Methyl-2-oxobutanoic acid + L-Glutamate (R01214, EC 2.6.1.42). Catalysed by branched-chain amino acid aminotransferase: ilvE (SAUSA300_0539).
2. 3-Methyl-2-oxobutanoic acid => 2-Dehydropantoate. 5,10-Methylenetetrahydrofolate + 3-Methyl-2-oxobutanoic acid + H2O <=> Tetrahydrofolate + 2-Dehydropantoate (R01226, EC 2.1.2.11). Catalysed by 3-methyl-2-oxobutanoate hydroxymethyltransferase: panB (SAUSA300_2534).
3. 2-Dehydropantoate <=> (R)-Pantoate. (R)-Pantoate + NADP+ <=> 2-Dehydropantoate + NADPH + H+ (R02472, EC 1.1.1.169). Catalysed by 2-dehydropantoate 2-reductase: panE (SAUSA300_2388), panE (SAUSA300_2535).
4. New starting compound: L-Aspartate => beta-Alanine. L-Aspartate <=> beta-Alanine + CO2 (R00489, EC 4.1.1.11). Catalysed by aspartate 1-decarboxylase: panD (SAUSA300_2532).
5. (R)-Pantoate + beta-Alanine => Pantothenate. ATP + (R)-Pantoate + beta-Alanine <=> AMP + Diphosphate + Pantothenate (R02473, EC 6.3.2.1). Catalysed by pantoate--beta-alanine ligase: panC (SAUSA300_2533).

[Coenzyme A biosynthesis, pantothenate => CoA (module M00120, complete in this genome)]
1. Pantothenate => D-4'-Phosphopantothenate. ATP + Pantothenate <=> ADP + D-4'-Phosphopantothenate (R03018, EC 2.7.1.33). Catalysed by type II pantothenate kinase: coaA (SAUSA300_2084).
2. D-4'-Phosphopantothenate => (R)-4'-Phosphopantothenoyl-L-cysteine. CTP + D-4'-Phosphopantothenate + L-Cysteine <=> CMP + Diphosphate + (R)-4'-Phosphopantothenoyl-L-cysteine (R04231, EC 6.3.2.5). Catalysed by phosphopantothenoylcysteine decarboxylase / phosphopantothenate---cysteine ligase: coaBC (SAUSA300_1104).
3. (R)-4'-Phosphopantothenoyl-L-cysteine => Pantetheine 4'-phosphate. (R)-4'-Phosphopantothenoyl-L-cysteine <=> Pantetheine 4'-phosphate + CO2 (R03269, EC 4.1.1.36). Catalysed by phosphopantothenoylcysteine decarboxylase / phosphopantothenate---cysteine ligase: coaBC.
4. Pantetheine 4'-phosphate <=> Dephospho-CoA. ATP + Pantetheine 4'-phosphate <=> Diphosphate + Dephospho-CoA (R03035, EC 2.7.7.3). Catalysed by pantetheine-phosphate adenylyltransferase: coaD (SAUSA300_1024).
5. Dephospho-CoA => CoA. ATP + Dephospho-CoA <=> ADP + CoA (R00130, EC 2.7.1.24). Catalysed by dephospho-CoA kinase: coaE (SAUSA300_1634).

[Further reactions]
* 3-Aminopropanal => beta-Alanine. 3-Aminopropanal + NAD+ + H2O <=> beta-Alanine + NADH + H+ (R00904, EC 1.2.1.3). Catalysed by aldehyde dehydrogenase (NAD+): SAUSA300_2076, SAUSA300_0170.
* CoA + Apo-[acyl-carrier protein] => Acyl-carrier protein + Adenosine 3',5'-bisphosphate. CoA + Apo-[acyl-carrier protein] <=> Adenosine 3',5'-bisphosphate + Acyl-carrier protein (R01625, EC 2.7.8.7). Catalysed by holo-[acyl-carrier protein] synthase: acpS (SAUSA300_2028).
* Pyruvate => (S)-2-Acetolactate. (S)-2-Acetolactate + CO2 <=> 2 Pyruvate (R00226, EC 2.2.1.6). Catalysed by acetolactate synthase I/II/III large subunit: alsS (SAUSA300_2166), ilvB (SAUSA300_2007); acetolactate synthase I/III small subunit: ilvN (SAUSA300_2008).
* (S)-2-Acetolactate => (R)-2,3-Dihydroxy-3-methylbutanoate. (R)-2,3-Dihydroxy-3-methylbutanoate + NADP+ <=> (S)-2-Acetolactate + NADPH + H+ (R04439, EC 1.1.1.86). Catalysed by ketol-acid reductoisomerase: ilvC (SAUSA300_2009).
* (R)-2,3-Dihydroxy-3-methylbutanoate => 3-Methyl-2-oxobutanoic acid. (R)-2,3-Dihydroxy-3-methylbutanoate <=> 3-Methyl-2-oxobutanoic acid + H2O (R04441, EC 4.2.1.9). Catalysed by dihydroxy-acid dehydratase: ilvD (SAUSA300_2006).
* Pantetheine => Pantetheine 4'-phosphate. ATP + Pantetheine <=> ADP + Pantetheine 4'-phosphate (R02971, EC 2.7.1.33). Catalysed by type II pantothenate kinase: coaA.
* N-((R)-Pantothenoyl)-L-cysteine => (R)-4'-Phosphopantothenoyl-L-cysteine. ATP + N-((R)-Pantothenoyl)-L-cysteine <=> ADP + (R)-4'-Phosphopantothenoyl-L-cysteine (R04391, EC 2.7.1.33). Catalysed by type II pantothenate kinase: coaA.

[Modules complete in this genome]
* Valine/isoleucine biosynthesis, pyruvate => valine / 2-oxobutanoate => isoleucine (M00019)
* Pantothenate biosynthesis, valine/L-aspartate => pantothenate (M00119)
* Coenzyme A biosynthesis, pantothenate => CoA (M00120)
